Path2Models BMID000000141682: N-Glycan biosynthesis
Organism: Leptospira biflexa serovar Patoc (strain Patoc 1 / Ames)
1 reaction and 1 gene.
The model assigns no subsystems; reactions are grouped by the KEGG pathway of their KEGG reaction, so a group may be only a fragment of its pathway. Arrows are two-way because the pipeline did not curate directions.

1. GDPmannose:dolichyl-phosphate O-beta-D-mannosyltransferase (MNXR59218_i), EC 2.4.1.83
   H(+) + GDP-alpha-D-mannose + Dolichyl phosphate <-> Dolichyl phosphate D-mannose + GDP(2-)  (intracellular)
   Genes: LBF_1939